Cardiolipin Biosynthesis CL(11:0/i-18:0/19:0/23:0) (SMP0262980)

Organism: Mus musculus
Category: Metabolite Pathway / Metabolic

Description:
Cardiolipin (CL) is an important component of the inner mitochondrial membrane where it constitutes about 20% of the total lipid composition. It is essential for the optimal function of numerous enzymes that are involved in mitochondrial energy metabolism (Wikipedia). Cardiolipin biosynthesis occurs mainly in the mitochondria, but there also exists an alternative synthesis route for CDP-diacylglycerol that takes place in the endoplasmic reticulum. This second route may supplement this pathway. All membrane-localized enzymes are coloured dark green in the image. First, dihydroxyacetone phosphate (or glycerone phosphate) from glycolysis is used by the cytosolic enzyme glycerol-3-phosphate dehydrogenase [NAD(+)] to synthesize sn-glycerol 3-phosphate. Second, the mitochondrial outer membrane enzyme glycerol-3-phosphate acyltransferase esterifies an acyl-group to the sn-1 position of sn-glycerol 3-phosphate to form 1-acyl-sn-glycerol 3-phosphate (lysophosphatidic acid or LPA). Third, the enzyme 1-acyl-sn-glycerol-3-phosphate acyltransferase converts LPA into phosphatidic acid (PA or 1,2-diacyl-sn-glycerol 3-phosphate) by esterifying an acyl-group to the sn-2 position of the glycerol backbone. PA is then transferred to the inner mitochondrial membrane to continue cardiolipin synthesis. Fourth, magnesium-dependent phosphatidate cytidylyltransferase catalyzes the conversion of PA into CDP-diacylglycerol. Fifth, CDP-diacylglycerol--glycerol-3-phosphate 3-phosphatidyltransferase synthesizes phosphatidylglycerophosphate (PGP). Sixth, phosphatidylglycerophosphatase and protein-tyrosine phosphatase dephosphorylates PGP to form phosphatidylglycerol (PG). Last, cardiolipin synthase catalyzes the synthesis of cardiolipin by transferring a phosphatidyl group from a second CDP-diacylglycerol to PG. It requires a divalent metal cation cofactor.

References:
PMID 3027100, PMID 3755721, PMID 3015943, PMID 1721057, PMID 16682971, PMID 16141072